Arginine and proline metabolism in Prevotella micans F0438
Subsystem of 883158.3 (emmamglass/ProbioticsAndWomensHealth), a genome-scale metabolic model of Prevotella micans F0438. It holds 8 reactions and 7 genes.
The model file names no subsystems; reactions are grouped by the subsystem or pathway that their identifiers have in BiGG, VMH, KEGG or MetaCyc, so a group may be only a fragment of its pathway.
Identifiers like lagg:B0E33_10030 are KEGG genes, often of other species, which seem to stand in for this genome's matching genes.

1. 4-Guanidinobutanamide amidohydrolase, EC 3.5.1.4
   4-Guanidinobutanamide + H2O -> 4-Guanidinobutanoate + NH3  (cytosol)
   Genes: lagg:B0E33_10030

2. ARGDC, EC 4.1.1.19
   L-Arginine + H+ <-> CO2 + Agmatine  (cytosol)
   Genes: pfus:ADJ77_05945

3. AGMATINE-DEIMINASE-RXN, EC 3.5.3.12
   Agmatine + H2O -> N-Carbamoylputrescine + NH3  (cytosol)
   Genes: bsa:Bacsa_0790

4. N-Carbamoylputrescine amidohydrolase, EC 3.5.1.53
   N-Carbamoylputrescine + H2O + 2 H+ -> CO2 + NH3 + Putrescine  (cytosol)
   Genes: pit:PIN17_A1639

5. Acetyl-Coa:Putrescine N-Acetyltransferase, EC 2.3.1.57
   Acetyl-CoA + Putrescine -> N-Acetylputrescine + CoA + H+  (cytosol)
   Genes: pdt:Prede_0637

6. L-erythro-4-Hydroxyglutamate:2-oxoglutarate aminotransferase, EC 2.6.1.1, 2.6.1.23
   (2S,4R)-2-amino-4-hydroxypentanedioate + 2-Oxoglutarate <-> (2R)-2-hydroxy-4-oxopentanedioate + L-Glutamate  (cytosol)
   Genes: pdn:HMPREF9137_2312

7. carboxyspermidine carboxy-lyase (spermidine-forming), EC 4.1.1.-, 4.1.1.96
   (2S)-2-amino-5-[(3-aminopropyl)amino]pentanoate + H+ -> Spermidine + CO2  (cytosol)
   Genes: pit:PIN17_A1632

8. carboxynorspermidine carboxy-lyase (norspermidine-forming), EC 4.1.1.-, 4.1.1.96
   (2S)-2-amino-4-[(3-aminopropyl)amino]butanoate + H+ -> Bis(3-aminopropyl)amine + CO2  (cytosol)
   Genes: pit:PIN17_A1632